Biosynthesis of nucleotide sugars - Corynebacterium macclintockiae
KEGG pathway cmal01250
Organism: Corynebacterium macclintockiae (Prokaryotes > Bacteria > Actinomycetota > Corynebacterium)
The steps and any description are KEGG's general ones. This genome's genes are matched to them by orthology.
Only part of this genome's gene assignments is listed here.
Class: Pathway map

UDP-MurNAc biosynthesis, Fru-6P => UDP-MurNAc (module M00995, complete in this genome)
(1) D-Fructose 6-phosphate => D-Glucosamine 6-phosphate. L-Glutamine + D-Fructose 6-phosphate <=> L-Glutamate + D-Glucosamine 6-phosphate (R00768, EC 2.6.1.16). Catalysed by glutamine---fructose-6-phosphate transaminase (isomerizing): glmS (ACMX9P_01505).
(2) D-Glucosamine 6-phosphate => alpha-D-Glucosamine 1-phosphate. Reaction R02060.
(3) alpha-D-Glucosamine 1-phosphate => N-Acetyl-alpha-D-glucosamine 1-phosphate. Acetyl-CoA + alpha-D-Glucosamine 1-phosphate <=> CoA + N-Acetyl-alpha-D-glucosamine 1-phosphate (R05332, EC 2.3.1.157). Catalysed by bifunctional UDP-N-acetylglucosamine pyrophosphorylase / glucosamine-1-phosphate N-acetyltransferase: glmU (ACMX9P_03085).
(4) N-Acetyl-alpha-D-glucosamine 1-phosphate => UDP-N-acetyl-alpha-D-glucosamine. UTP + N-Acetyl-alpha-D-glucosamine 1-phosphate <=> Diphosphate + UDP-N-acetyl-alpha-D-glucosamine (R00416, EC 2.7.7.23). Catalysed by bifunctional UDP-N-acetylglucosamine pyrophosphorylase / glucosamine-1-phosphate N-acetyltransferase: glmU.
(5) UDP-N-acetyl-alpha-D-glucosamine => UDP-N-acetyl-3-(1-carboxyvinyl)-D-glucosamine. Phosphoenolpyruvate + UDP-N-acetyl-alpha-D-glucosamine <=> UDP-N-acetyl-3-(1-carboxyvinyl)-D-glucosamine + Orthophosphate (R00660, EC 2.5.1.7). Catalysed by UDP-N-acetylglucosamine 1-carboxyvinyltransferase: murA (ACMX9P_08665).
(6) UDP-N-acetyl-3-(1-carboxyvinyl)-D-glucosamine => UDP-N-acetylmuramate. Reaction R03191 or R03192.

UDP-Glc biosynthesis, Glc => UDP-Glc (module M00549, complete in this genome)
(1) alpha-D-Glucose => alpha-D-Glucose 6-phosphate. Polyphosphate + alpha-D-Glucose <=> Polyphosphate + alpha-D-Glucose 6-phosphate (R02189, EC 2.7.1.63). Catalysed by polyphosphate glucokinase: ppgK (ACMX9P_05005).
(2) alpha-D-Glucose 6-phosphate => D-Glucose 1-phosphate. D-Glucose 1-phosphate <=> alpha-D-Glucose 6-phosphate (R00959, EC 5.4.2.2). Catalysed by phosphoglucomutase: pgm (ACMX9P_08280).
(3) D-Glucose 1-phosphate => UDP-glucose. Reaction R00289.

Further reactions
dTDP-glucose => dTDP-4-oxo-6-deoxy-D-glucose. dTDP-glucose <=> dTDP-4-oxo-6-deoxy-D-glucose + H2O (R06513, EC 4.2.1.46). Catalysed by dTDP-glucose 4,6-dehydratase: rfbB (ACMX9P_00865).
alpha-D-Galactose => alpha-D-Galactose 1-phosphate. ATP + alpha-D-Galactose <=> ADP + alpha-D-Galactose 1-phosphate (R01092, EC 2.7.1.6). Catalysed by galactokinase: galK (ACMX9P_09150).
UDP-glucose <=> UDP-alpha-D-galactose (R00291, EC 5.1.3.2). Catalysed by UDP-glucose 4-epimerase: galE (ACMX9P_04955).
D-Glucose 1-phosphate => ADP-glucose. ATP + D-Glucose 1-phosphate <=> Diphosphate + ADP-glucose (R00948, EC 2.7.7.27). Catalysed by glucose-1-phosphate adenylyltransferase: glgC (ACMX9P_03655).
alpha-D-Glucose 6-phosphate <=> D-Fructose 6-phosphate (R13199, EC 5.3.1.9). Catalysed by glucose-6-phosphate isomerase: pgi (ACMX9P_08375).

Modules complete in this genome
UDP-Glc biosynthesis, Glc => UDP-Glc (M00549)
UDP-Gal biosynthesis, Gal => UDP-Gal (M00554)
dTDP-L-Rha biosynthesis, Glc-1P => dTDP-L-Rha (M00793)
UDP-GlcNAc biosynthesis, prokaryotes, Fru-6P => UDP-GlcNAc (M00909)
UDP-MurNAc biosynthesis, Fru-6P => UDP-MurNAc (M00995)
UDP-Galf biosynthesis, UDP-Glc => UDP-Galf (M01004)
